lane122s000538_bin.1.p (franciscozorrilla/soil_auxo): Membrane Lipid Metabolism
Organism: an organism or community that the file does not name
34 reactions and 17 genes.
The model file names no subsystems; reactions are grouped by the subsystem or pathway that their identifiers have in BiGG, VMH, KEGG or MetaCyc, so a group may be only a fragment of its pathway.

reaction | equation | compartment | EC | gene rule | PMID
ACACT8r: Acetyl-CoA acyltransferase (hexadecanoyl-CoA), (r) | 3-Oxooctadecanoyl-CoA + CoA <=> Acetyl-CoA + Palmitoyl-CoA (n-C16:0CoA) | cytosol | - | NODE_3_length_501519_cov_136_749281_148 | -
ACACT1r: Acetyl-CoA C-acetyltransferase | 2 Acetyl-CoA <=> Acetoacetyl-CoA + CoA | cytosol | 2.3.1.9 | NODE_1_length_584898_cov_168_037218_432 or NODE_3_length_501519_cov_136_749281_148 | -
HACD1: 3-hydroxyacyl-CoA dehydrogenase (acetoacetyl-CoA) | Acetoacetyl-CoA + H+ + NADH <=> (S)-3-Hydroxybutanoyl-CoA + NAD+ | cytosol | 1.1.1.35 | NODE_4_length_420263_cov_110_435583_183 | -
ECOAH1: 3-hydroxyacyl-CoA dehydratase (3-hydroxybutanoyl-CoA) | (S)-3-Hydroxybutanoyl-CoA <=> Crotonoyl-CoA + H2O | cytosol | 4.2.1.150, 4.2.1.17, 4.2.1.55 | NODE_18_length_73806_cov_142_537577_64 or NODE_4_length_420263_cov_110_435583_184 or NODE_4_length_420263_cov_110_435583_258 | -
ACACT2r: Acetyl-CoA C-acyltransferase (butanoyl-CoA) (r) | Acetyl-CoA + Butanoyl-CoA <=> 3-Oxohexanoyl-CoA + CoA | cytosol | 2.3.1.16, 2.3.1.9 | NODE_1_length_584898_cov_168_037218_105 or NODE_3_length_501519_cov_136_749281_148 | -
HACD2: 3-hydroxyacyl-CoA dehydrogenase (3-oxohexanoyl-CoA) | 3-Oxohexanoyl-CoA + H+ + NADH <=> (S)-3-Hydroxyhexanoyl-CoA + NAD+ | cytosol | 1.1.1.211, 1.1.1.35 | NODE_1_length_584898_cov_168_037218_106 or NODE_4_length_420263_cov_110_435583_183 | -
ECOAH2: 3-hydroxyacyl-CoA dehydratase (3-hydroxyhexanoyl-CoA) | (S)-3-Hydroxyhexanoyl-CoA <=> H2O + Trans-Hex-2-enoyl-CoA | cytosol | 4.2.1.17, 4.2.1.74 | NODE_18_length_73806_cov_142_537577_64 or NODE_2_length_545538_cov_121_087421_203 or NODE_4_length_420263_cov_110_435583_184 or NODE_4_length_420263_cov_110_435583_258 or NODE_6_length_367413_cov_147_027620_382 | -
ACACT3r: Acetyl-CoA C-acyltransferase (hexanoyl-CoA) (r) | Acetyl-CoA + Hexanoyl-CoA (n-C6:0CoA) <=> 3-Oxooctanoyl-CoA + CoA | cytosol | 2.3.1.9 | NODE_1_length_584898_cov_168_037218_105 or NODE_3_length_501519_cov_136_749281_148 | -
HACD3: 3-hydroxyacyl-CoA dehydrogenase (3-oxooctanoyl-CoA) | 3-Oxooctanoyl-CoA + H+ + NADH <=> (S)-3-Hydroxyoctanoyl-CoA + NAD+ | cytosol | 1.1.1.211, 1.1.1.35 | NODE_1_length_584898_cov_168_037218_106 or NODE_4_length_420263_cov_110_435583_183 | -
ECOAH3: 3-hydroxyacyl-CoA dehydratase (3-hydroxyoctanoyl-CoA) | (S)-3-Hydroxyoctanoyl-CoA <=> H2O + Trans-Oct-2-enoyl-CoA | cytosol | 4.2.1.17, 4.2.1.74 | NODE_18_length_73806_cov_142_537577_64 or NODE_2_length_545538_cov_121_087421_203 or NODE_4_length_420263_cov_110_435583_184 or NODE_4_length_420263_cov_110_435583_258 or NODE_6_length_367413_cov_147_027620_382 | -
ACACT4r: Acetyl-CoA C-acyltransferase (octanoyl-CoA) (r) | Acetyl-CoA + Octanoyl-CoA (n-C8:0CoA) <=> 3-Oxodecanoyl-CoA + CoA | cytosol | 2.3.1.16, 2.3.1.9 | NODE_1_length_584898_cov_168_037218_105 or NODE_3_length_501519_cov_136_749281_148 | -
HACD4: 3-hydroxyacyl-CoA dehydrogenase (3-oxodecanoyl-CoA) | 3-Oxodecanoyl-CoA + H+ + NADH <=> (S)-3-Hydroxydecanoyl-CoA + NAD+ | cytosol | 1.1.1.211, 1.1.1.35 | NODE_1_length_584898_cov_168_037218_106 or NODE_4_length_420263_cov_110_435583_183 | -
ECOAH4: 3-hydroxyacyl-CoA dehydratase (3-hydroxydecanoyl-CoA) | (S)-3-Hydroxydecanoyl-CoA <=> Trans-Dec-2-enoyl-CoA + H2O | cytosol | 4.2.1.17, 4.2.1.74 | NODE_18_length_73806_cov_142_537577_64 or NODE_2_length_545538_cov_121_087421_203 or NODE_4_length_420263_cov_110_435583_184 or NODE_4_length_420263_cov_110_435583_258 or NODE_6_length_367413_cov_147_027620_382 | -
ACACT5r: Acetyl-CoA C-acyltransferase (decanoyl-CoA) (r) | Acetyl-CoA + Decanoyl-CoA (n-C10:0CoA) <=> 3-Oxododecanoyl-CoA + CoA | cytosol | 2.3.1.9 | NODE_3_length_501519_cov_136_749281_148 | -
HACD5: 3-hydroxyacyl-CoA dehydrogenase (3-oxododecanoyl-CoA) | 3-Oxododecanoyl-CoA + H+ + NADH <=> (S)-3-Hydroxydodecanoyl-CoA + NAD+ | cytosol | 1.1.1.211, 1.1.1.35 | NODE_1_length_584898_cov_168_037218_106 or NODE_4_length_420263_cov_110_435583_183 | -
ECOAH5: 3-hydroxyacyl-CoA dehydratase (3-hydroxydodecanoyl-CoA) | (S)-3-Hydroxydodecanoyl-CoA <=> Trans-Dodec-2-enoyl-CoA + H2O | cytosol | 4.2.1.17, 4.2.1.74 | NODE_18_length_73806_cov_142_537577_64 or NODE_4_length_420263_cov_110_435583_184 or NODE_4_length_420263_cov_110_435583_258 | -
ACACT6r: Acetyl-CoA C-acyltransferase (dodecanoyl-CoA) (r) | Acetyl-CoA + Dodecanoyl-CoA (n-C12:0CoA) <=> 3-Oxotetradecanoyl-CoA + CoA | cytosol | 2.3.1.16, 2.3.1.9 | NODE_3_length_501519_cov_136_749281_148 | -
HACD6: 3-hydroxyacyl-CoA dehydrogenase (3-oxotetradecanoyl-CoA) | 3-Oxotetradecanoyl-CoA + H+ + NADH <=> (S)-3-Hydroxytetradecanoyl-CoA + NAD+ | cytosol | 1.1.1.211, 1.1.1.35 | NODE_1_length_584898_cov_168_037218_106 or NODE_4_length_420263_cov_110_435583_183 | -
ECOAH6: 3-hydroxyacyl-CoA dehydratase (3-hydroxytetradecanoyl-CoA) | (S)-3-Hydroxytetradecanoyl-CoA <=> H2O + Trans-Tetradec-2-enoyl-CoA | cytosol | 4.2.1.17, 4.2.1.74 | NODE_18_length_73806_cov_142_537577_64 or NODE_2_length_545538_cov_121_087421_203 or NODE_4_length_420263_cov_110_435583_184 or NODE_4_length_420263_cov_110_435583_258 or NODE_6_length_367413_cov_147_027620_382 | -
CTECOAI6: 3-cis-2-trans-enoyl-CoA isomerase | Tetradecenoyl-CoA (n-C14:1CoA) <=> Trans-Tetradec-2-enoyl-CoA | cytosol | 5.3.3.8 | NODE_18_length_73806_cov_142_537577_64 or NODE_4_length_420263_cov_110_435583_184 or NODE_4_length_420263_cov_110_435583_258 | -
ACACT7r: Acetyl-CoA C-acyltransferase (tetradecanoyl-CoA) (r) | Acetyl-CoA + Tetradecanoyl-CoA (n-C14:0CoA) <=> 3-Oxohexadecanoyl-CoA + CoA | cytosol | 2.3.1.155, 2.3.1.16, 2.3.1.9 | NODE_1_length_584898_cov_168_037218_105 or NODE_3_length_501519_cov_136_749281_148 | -
HACD7: 3-hydroxyacyl-CoA dehydrogenase (3-oxohexadecanoyl-CoA) | 3-Oxohexadecanoyl-CoA + H+ + NADH <=> (S)-3-Hydroxyhexadecanoyl-CoA + NAD+ | cytosol | 1.1.1.211, 1.1.1.35 | NODE_1_length_584898_cov_168_037218_106 or NODE_4_length_420263_cov_110_435583_183 | -
ECOAH7: 3-hydroxyacyl-CoA dehydratase (3-hydroxyhexadecanoyl-CoA) | (S)-3-Hydroxyhexadecanoyl-CoA <=> H2O + Trans-Hexadec-2-enoyl-CoA | cytosol | 4.2.1.17, 4.2.1.74 | NODE_18_length_73806_cov_142_537577_64 or NODE_2_length_545538_cov_121_087421_203 or NODE_4_length_420263_cov_110_435583_184 or NODE_4_length_420263_cov_110_435583_258 or NODE_6_length_367413_cov_147_027620_382 | -
CTECOAI7: 3-cis-2-trans-enoyl-CoA isomerase | Hexadecenoyl-CoA (n-C16:1CoA) <=> Trans-Hexadec-2-enoyl-CoA | cytosol | 5.3.3.8 | NODE_18_length_73806_cov_142_537577_64 or NODE_4_length_420263_cov_110_435583_184 or NODE_4_length_420263_cov_110_435583_258 | -
ACCOAC: Acetyl-CoA carboxylase | Acetyl-CoA + ATP + Bicarbonate => ADP + H+ + Malonyl CoA + Phosphate | cytosol | 6.4.1.2 | NODE_2_length_545538_cov_121_087421_206 or (NODE_2_length_545538_cov_121_087421_384 and NODE_2_length_545538_cov_121_087421_385 and NODE_6_length_367413_cov_147_027620_50 and NODE_6_length_367413_cov_147_027620_51 and NODE_8_length_285182_cov_130_826969_164) | -
MCOATA: Malonyl-CoA-ACP transacylase | Acyl carrier protein + Malonyl CoA <=> CoA + Malonyl-[acyl-carrier protein] | cytosol | 2.3.1.-, 2.3.1.0, 2.3.1.39, 2.3.1.85, 2.3.1.86 | NODE_3_length_501519_cov_136_749281_323 | -
VCACT: Acetyl-CoA C-acyltransferase (3-oxovaleryl-CoA) | Acetyl-CoA + Propanoyl-CoA <=> 3-Ocopentanoyl-CoA + CoA | cytosol | - | NODE_3_length_501519_cov_136_749281_148 | -
HVCD: 3-hydroxyacyl-CoA dehydrogenase (3-hydroxyacyl-CoA dehydrogenase (3-oxovaleryl-CoA)) | 3-Ocopentanoyl-CoA + H+ + NADH <=> 3-Hydroxypentoyl-CoA + NAD+ | cytosol | - | NODE_4_length_420263_cov_110_435583_183 | -
VECOAH: 3-hydroxyacyl-CoA dehydratase (3-hydroxypentanoyl-CoA) | 3-Hydroxypentoyl-CoA <=> H2O + Pent-2-enoyl-CoA | cytosol | - | NODE_18_length_73806_cov_142_537577_64 or NODE_4_length_420263_cov_110_435583_184 or NODE_4_length_420263_cov_110_435583_258 | -
ACOAD1f: Acyl-CoA dehydrogenase (butanoyl-CoA) | Butanoyl-CoA + FAD => Crotonoyl-CoA + FADH2 | cytosol | 1.3.3.6, 1.3.8.1, 1.3.8.7, 1.3.99.-, 1.3.99.3 | - | -
ACOAD8f: Acyl-CoA dehydrogenase (octadecanoyl-CoA) | FAD + Stearoyl-CoA (n-C18:0CoA) <=> FADH2 + Trans-Octadec-2-enoyl-CoA | cytosol | - | - | -
CTECOAI8: 3-cis-2-trans-enoyl-CoA isomerase | Octadecenoyl-CoA (n-C18:1CoA) <=> Trans-Octadec-2-enoyl-CoA | cytosol | 5.3.3.8 | NODE_18_length_73806_cov_142_537577_64 or NODE_4_length_420263_cov_110_435583_184 or NODE_4_length_420263_cov_110_435583_258 | -
ECOAH8: 3-hydroxyacyl-CoA dehydratase (3-hydroxyoctadecanoyl-CoA) | (S)-3-Hydroxyoctadecanoyl-CoA <=> H2O + Trans-Octadec-2-enoyl-CoA | cytosol | 4.2.1.134, 4.2.1.17 | NODE_18_length_73806_cov_142_537577_64 or NODE_4_length_420263_cov_110_435583_184 or NODE_4_length_420263_cov_110_435583_258 | -
HACD8: 3-hydroxyacyl-CoA dehydrogenase (3-oxooctadecanoyl-CoA), peroxisomal | 3-Oxooctadecanoyl-CoA + H+ + NADH <=> (S)-3-Hydroxyoctadecanoyl-CoA + NAD+ | cytosol | 1.1.1.35 | NODE_4_length_420263_cov_110_435583_183 | -